# Cardiolipin Biosynthesis CL(20:3(11Z,14Z,17Z)/20:4(5Z,8Z,11Z,14Z)/18:2(9Z,12Z)/18:1(9Z)) (SMP0250368)

Organism: Homo sapiens
Category: Metabolite Pathway / Metabolic

## Description
Cardiolipin (CL) is an important component of the inner mitochondrial membrane where it constitutes about 20% of the total lipid composition. It is essential for the optimal function of numerous enzymes that are involved in mitochondrial energy metabolism (Wikipedia). Cardiolipin biosynthesis occurs mainly in the mitochondria, but there also exists an alternative synthesis route for CDP-diacylglycerol that takes place in the endoplasmic reticulum. This second route may supplement this pathway. All membrane-localized enzymes are coloured dark green in the image. First, dihydroxyacetone phosphate (or glycerone phosphate) from glycolysis is used by the cytosolic enzyme glycerol-3-phosphate dehydrogenase [NAD(+)] to synthesize sn-glycerol 3-phosphate. Second, the mitochondrial outer membrane enzyme glycerol-3-phosphate acyltransferase esterifies an acyl-group to the sn-1 position of sn-glycerol 3-phosphate to form 1-acyl-sn-glycerol 3-phosphate (lysophosphatidic acid or LPA). Third, the enzyme 1-acyl-sn-glycerol-3-phosphate acyltransferase converts LPA into phosphatidic acid (PA or 1,2-diacyl-sn-glycerol 3-phosphate) by esterifying an acyl-group to the sn-2 position of the glycerol backbone. PA is then transferred to the inner mitochondrial membrane to continue cardiolipin synthesis. Fourth, magnesium-dependent phosphatidate cytidylyltransferase catalyzes the conversion of PA into CDP-diacylglycerol. Fifth, CDP-diacylglycerol--glycerol-3-phosphate 3-phosphatidyltransferase synthesizes phosphatidylglycerophosphate (PGP). Sixth, phosphatidylglycerophosphatase and protein-tyrosine phosphatase dephosphorylates PGP to form phosphatidylglycerol (PG). Last, cardiolipin synthase catalyzes the synthesis of cardiolipin by transferring a phosphatidyl group from a second CDP-diacylglycerol to PG. It requires a divalent metal cation cofactor.

## Reactions among these elements
1. Dihydroxyacetone phosphate + NADH => Glycerol 3-phosphate + NAD; catalysed by Glycerol-3-phosphate dehydrogenase [NAD(+)], cytoplasmic (GPD1)

## Proteins
Glycerol-3-phosphate dehydrogenase [NAD(+)], cytoplasmic (GPD1, P21695); 1-Acyl-sn-glycerol-3-phosphate acyltransferase epsilon (AGPAT5, Q9NUQ2); Phosphatidate cytidylyltransferase 2 (CDS2, O95674); CDP-diacylglycerol--glycerol-3-phosphate 3-phosphatidyltransferase, mitochondrial (PGS1, Q32NB8); Phosphatidylglycerophosphatase and protein-tyrosine phosphatase 1 (PTPMT1, Q8WUK0); Cardiolipin synthase (CRLS1, Q9UJA2); Glycerol-3-phosphate acyltransferase

## Genes in the diagram
GPAM

## Metabolites
Arachidonyl-CoA; CDP-DG(18:2(9Z,12Z)/18:1(9Z)); Coenzyme A; Cytidine monophosphate; Cytidine triphosphate; Dihydroxyacetone phosphate; Eicosatrienoyl-CoA; Glycerol 3-phosphate; Hydrogen Ion; NAD; NADH; PG(16:0/16:0); Phosphate; Pyrophosphate; Water

## References
PMID 16678169, PMID 21173190, PMID 22409430, PMID 18238778, PMID 16460752, PMID 24549054, PMID 7772607, PMID 14702039, PMID 17974005